763034.3 (emmamglass/ProbioticsAndWomensHealth): Butanoate metabolism
Organism: Bacteroides fluxus YIT 12057
8 reactions and 7 genes.
The model file names no subsystems; reactions are grouped by the subsystem or pathway that their identifiers have in BiGG, VMH, KEGG or MetaCyc, so a group may be only a fragment of its pathway.
Identifiers like rfs:C1I64_07255 are KEGG genes, often of other species, which seem to stand in for this genome's matching genes.

- (S,S)-2,3-Butanediol + NAD <-> NADH + H+ + ACTN in the cytosol. (S,S)-Butane-2,3-diol:NAD+ oxidoreductase (EC 1.1.1.76), encoded by rfs:C1I64_07255 or tap:GZ22_05360.
- ACTN + NAD <-> DTYL + NADH + H+ in the cytosol. Acetoin:NAD+ oxidoreductase (EC 1.1.1.-, 1.1.1.304, 1.1.1.5), encoded by rfs:C1I64_07255 or tap:GZ22_05360.
- (-)-acetoin + NAD <-> NADH + H+ + DTYL in the cytosol. (R)-Acetoin:NAD+ oxidoreductase (EC 1.1.1.303), encoded by rfs:C1I64_07255 or tap:GZ22_05360.
- BDOH + NAD <-> NADH + H+ + ACTN in the cytosol. (R,R)-Butane-2,3-diol:NAD+ oxidoreductase (EC 1.1.1.4), encoded by rfs:C1I64_07255 or tap:GZ22_05360.
- Butanal + NADH + H+ <-> n-Butanol + NAD in the cytosol. rxn02527 (EC 1.1.1.-), encoded by gtl:EP073_02575 or rgn:RGna_17465.
- NADPH + H+ + Butanal <-> NADP + n-Butanol in the cytosol. ENZRXN-201-RXN (EC 1.1.1.-), encoded by gtl:EP073_02575 or rgn:RGna_17465.
- Phosphate + Butyryl-CoA <-> Butanoylphosphate + CoA in the cytosol. Butanoyl-Coa:Phosphate Butanoyltransferase (EC 2.3.1.19), encoded by bun:Bun01g_04710 or gem:GM21_1110.
- Butyrate + ATP <-> ADP + Butanoylphosphate in the cytosol. Atp:Butanoate 1-Phosphotransferase (EC 2.7.2.7), encoded by bhl:Bache_0982.

Genes: rfs:C1I64_07255, tap:GZ22_05360, gtl:EP073_02575, rgn:RGna_17465, bun:Bun01g_04710, gem:GM21_1110, bhl:Bache_0982